AGORA2 Parascardovia denticolens DSM 10105 JCM 12538: Glycine, serine, alanine, and threonine metabolism
Organism: Parascardovia denticolens DSM 10105 JCM 12538
4 reactions and 2 genes.
Reactions are grouped by the subsystem they have in other AGORA2 strains.

- S-Aminomethyldihydrolipoylprotein + 5,6,7,8-Tetrahydrofolate => Dihydrolipolprotein + 5,10-Methylenetetrahydrofolate + Ammonium in the cytoplasm. glycine cleavage complex (EC 2.1.2.10), encoded by PSDT_RS01795 and unknown gene.
- Dihydrolipolprotein + NAD+ => H+ + Lipoylprotein + NADH in the cytoplasm. glycine-cleavage complex (EC 1.8.1.4), encoded by (PSDT_RS01795 and unknown genes and PSDT_RS01795).
- L-serine + 5,6,7,8-Tetrahydrofolate <=> Glycine + H2O + 5,10-Methylenetetrahydrofolate in the cytoplasm. Glycine Hydroxymethyltransferase, Reversible (EC 2.1.2.1), no gene assigned.
- 3-Phospho-D-glycerate + NAD+ <=> 3-phosphonatooxypyruvate(3-) + H+ + NADH in the cytoplasm. 3-Phospho-D-glycerateNAD+ 2-oxidoreductase (EC 1.1.1.95), encoded by PSDT_RS03130.